Pyruvate metabolism in Bifidobacterium bifidum BGN4
Subsystem of AGORA 1.03 Bifidobacterium bifidum BGN4, a genome-scale metabolic model of Bifidobacterium bifidum BGN4. It holds 13 reactions and 12 genes.

1. aldehyde dehydrogenase (aminoacetaldehyde, nad[c])
   Aminoacetaldehyde + H2O + NAD+ <=> Glycine + 2 H+ + NADH  (cytosol)
   Genes: 484020.6.peg.1366

2. acetaldehyde dehydrogenase (acetylating), EC 1.2.1.10
   acetaldehyde + CoA + NAD+ <=> Acetyl-CoA + H+ + NADH  (cytosol)
   Genes: 484020.6.peg.1564

3. Acetyl-CoA:carbon-dioxide ligase (ADP-forming)
   Acetyl-CoA + Carboxybiotin-carboxyl-carrier protein => Holocarboxylase (biotin covalent bound to Lys residue of apoC) + Malonyl-CoA  (cytosol)
   Genes: 484020.6.peg.1641 and 484020.6.peg.1641

4. phosphotransacetylase, EC 2.3.1.8
   Acetyl-CoA + phosphate <=> Acetyl phosphate + CoA  (cytosol)
   Genes: 484020.6.peg.767

5. acetate kinase, EC 2.7.2.1, 2.7.2.15
   acetate + ATP <=> Acetyl phosphate + ADP  (cytosol)
   Genes: 484020.6.peg.766

6. acylphosphatase (2), EC 3.6.1.7
   Acetyl phosphate + H2O => acetate + H+ + phosphate  (cytosol)
   Genes: 484020.6.peg.271

7. 2-Oxogluterate synthase
   CO2 + NADH + Succinyl-CoA => 2-Oxoglutarate + CoA + NAD+  (cytosol)
   Genes: 484020.6.peg.695

8. alcohol dehydrogenase (glycerol), EC 1.1.1.21, 1.1.1.72
   D-Glyceraldehyde + H+ + NADH <=> Glycerol + NAD+  (cytosol)
   Genes: 484020.6.peg.1564

9. L-Lactate dehydrogenase (ubiquinone), EC 1.1.2.3
   (S)-lactate + Ubiquinone-8 => pyruvate + Ubiquinol-8  (cytosol)
   Genes: 484020.6.peg.974 or 484020.6.peg.529

10. L-Lactate dehydrogenase, reversible
   2 Ferricytochrome c + (S)-lactate <=> 2 Ferrocytochrome C + 2 H+ + pyruvate  (cytosol)
   Genes: 484020.6.peg.974 or 484020.6.peg.529

11. pyruvate formate lyase, EC 2.3.1.54
   CoA + pyruvate => Acetyl-CoA + Formate  (cytosol)
   Genes: 484020.6.peg.1187 or 484020.6.peg.1186

12. L-Lactate dehydrogenase (menaquinone), EC 1.1.2.3
   (S)-lactate + Menaquinone 8 => Menaquinol 8 + pyruvate  (cytosol)
   Genes: 484020.6.peg.974 or 484020.6.peg.529

13. phosphoenolpyruvate carboxylase, reversible
   H+ + Oxaloacetate + phosphate <=> CO2 + H2O + Phosphoenolpyruvate  (cytosol)
   Genes: 484020.6.peg.38

Genes: 484020.6.peg.1366, 484020.6.peg.1564, 484020.6.peg.1641, 484020.6.peg.766, 484020.6.peg.271, 484020.6.peg.695, 484020.6.peg.974, 484020.6.peg.529, 484020.6.peg.1187, 484020.6.peg.1186, 484020.6.peg.38, 484020.6.peg.767